Valine, leucine and isoleucine biosynthesis in Eubacterium sp. CAG:202
Subsystem of 1262884.0 (lanl/friendlyNets), a genome-scale metabolic model of Eubacterium sp. CAG:202. It holds 11 reactions and 9 genes.
The model file names no subsystems; reactions are grouped by the subsystem or pathway that their identifiers have in BiGG, VMH, KEGG or MetaCyc, so a group may be only a fragment of its pathway.

1. acetyl-CoA:3-methyl-2-oxobutanoate C-acetyltransferase (thioester-hydrolysing, carboxymethyl-forming), EC 2.3.3.13, 4.1.3.12
   H2O + Acetyl-CoA + 3-Methyl-2-oxobutanoate → 2-Isopropylmalate + CoA + H+  (cytosol)
   Genes: CDC02896.1

2. 2-Isopropylmalate hydro-lyase, EC 4.2.1.33
   2-Isopropylmalate ⇌ H2O + 2-Isopropylmaleate  (cytosol)
   Genes: (CDC03053.1 and CDC03052.1) or CDC03052.1 or CDC03053.1

3. 3-Isopropylmalate hydro-lyase, EC 4.2.1.33
   3-Isopropylmalate ⇌ 2-Isopropylmaleate + H2O  (cytosol)
   Genes: (CDC03053.1 and CDC03052.1) or CDC03052.1 or CDC03053.1

4. (R)-2,3-Dihydroxy-3-methylpentanoate:NADP+ oxidoreductase (isomerizing), EC 1.1.1.86
   2,3-Dihydroxy-3-methylvalerate + NADP ⇌ (R)-3-Hydroxy-3-methyl-2-oxopentanoate + NADPH + H+  (cytosol)
   Genes: CDC02719.1

5. 3-Isopropylmalate:NAD+ oxidoreductase, EC 1.1.1.85
   NAD + 3-Isopropylmalate ⇌ 2-isopropyl-3-oxosuccinate + NADH + H+  (cytosol)
   Genes: CDC02523.1

6. 2-Oxo-4-methyl-3-carboxypentanoate decarboxylation
   H+ + 2-isopropyl-3-oxosuccinate → CO2 + 4MOP  (cytosol)

7. (R)-2,3-Dihydroxy-3-methylpentanoate hydro-lyase, EC 4.2.1.9
   2,3-Dihydroxy-3-methylvalerate → H2O + 3MOP  (cytosol)
   Genes: CDC03204.1

8. (2R,3S)-3-methylmalate:NAD+ oxidoreductase, EC 1.1.1.85
   NADH + CO2 + 2-Oxobutyrate ⇌ D-erythro-3-Methylmalate + NAD  (cytosol)
   Genes: CDC02523.1

9. (R)-2,3-Dihydroxy-3-methylbutanoate:NADP+ oxidoreductase (isomerizing), EC 1.1.1.86
   NADP + 2,3-Dihydroxy-isovalerate ⇌ 2-Oxo-3-hydroxyisovalerate + NADPH + H+  (cytosol)
   Genes: CDC02719.1

10. pyruvate:2-oxobutanoate acetaldehydetransferase (decarboxylating), EC 2.2.1.6
   Pyruvate + H+ + 2-Oxobutyrate → 2-Aceto-2-hydroxybutanoate + CO2  (cytosol)
   Genes: CDC02718.1 or CDC02717.1 or CDC03040.1

11. (S)-2-Aceto-2-hydroxybutanoate:NADP+ oxidoreductase (isomerizing), EC 1.1.1.86, 5.4.99.3
   2-Aceto-2-hydroxybutanoate → (R)-3-Hydroxy-3-methyl-2-oxopentanoate  (cytosol)

Genes: CDC02896.1, CDC02719.1, CDC03053.1, CDC03052.1, CDC02523.1, CDC03204.1, CDC02718.1, CDC02717.1, CDC03040.1